Biosynthesis of amino acids - Nguyenibacter sp. L1
KEGG pathway ngu01230
Organism: Nguyenibacter sp. L1 (Prokaryotes > Bacteria > Alphaproteobacteria > Nguyenibacter)
Derived from the reference map by orthology, which does not show that the pathway is active here.
Class: Pathway map

[Valine/isoleucine biosynthesis, pyruvate => valine / 2-oxobutanoate => isoleucine (module M00019, complete in this genome)]
Step 1: Pyruvate => (S)-2-Acetolactate. (S)-2-Acetolactate + CO2 <=> 2 Pyruvate (R00226, EC 2.2.1.6). Catalysed by acetolactate synthase I/II/III large subunit: ilvB (QN315_12410); acetolactate synthase I/III small subunit: ilvN (QN315_12415).
Step 2: (S)-2-Acetolactate <=> 3-Hydroxy-3-methyl-2-oxobutanoic acid (R05071, EC 1.1.1.86). Catalysed by ketol-acid reductoisomerase: ilvC (QN315_12420).
Step 3: 3-Hydroxy-3-methyl-2-oxobutanoic acid => (R)-2,3-Dihydroxy-3-methylbutanoate. (R)-2,3-Dihydroxy-3-methylbutanoate + NADP+ <=> 3-Hydroxy-3-methyl-2-oxobutanoic acid + NADPH + H+ (R04440, EC 1.1.1.86). Catalysed by ketol-acid reductoisomerase: ilvC.
  Alternative to steps 2-3: (S)-2-Acetolactate => (R)-2,3-Dihydroxy-3-methylbutanoate. (R)-2,3-Dihydroxy-3-methylbutanoate + NADP+ <=> (S)-2-Acetolactate + NADPH + H+ (R04439, EC 1.1.1.86). Catalysed by ketol-acid reductoisomerase: ilvC.
Step 4: (R)-2,3-Dihydroxy-3-methylbutanoate => 3-Methyl-2-oxobutanoic acid. (R)-2,3-Dihydroxy-3-methylbutanoate <=> 3-Methyl-2-oxobutanoic acid + H2O (R04441, EC 4.2.1.9). Catalysed by dihydroxy-acid dehydratase: ilvD (QN315_07125).
Step 5: 3-Methyl-2-oxobutanoic acid <=> L-Valine. L-Valine + 2-Oxoglutarate <=> 3-Methyl-2-oxobutanoic acid + L-Glutamate (R01214, EC 2.6.1.42). Catalysed by branched-chain amino acid aminotransferase: QN315_03455, QN315_11330.
Step 6: New starting compound: 2-Oxobutanoate => (S)-2-Aceto-2-hydroxybutanoate. Pyruvate + 2-Oxobutanoate <=> (S)-2-Aceto-2-hydroxybutanoate + CO2 (R08648, EC 2.2.1.6). Catalysed by acetolactate synthase I/II/III large subunit: ilvB; acetolactate synthase I/III small subunit: ilvN.
Step 7: (S)-2-Aceto-2-hydroxybutanoate <=> (R)-3-Hydroxy-3-methyl-2-oxopentanoate (R05069, EC 1.1.1.86). Catalysed by ketol-acid reductoisomerase: ilvC.
Step 8: (R)-3-Hydroxy-3-methyl-2-oxopentanoate => (R)-2,3-Dihydroxy-3-methylpentanoate. (R)-2,3-Dihydroxy-3-methylpentanoate + NADP+ <=> (R)-3-Hydroxy-3-methyl-2-oxopentanoate + NADPH + H+ (R05068, EC 1.1.1.86). Catalysed by ketol-acid reductoisomerase: ilvC.
Step 9: (R)-2,3-Dihydroxy-3-methylpentanoate => (S)-3-Methyl-2-oxopentanoic acid. (R)-2,3-Dihydroxy-3-methylpentanoate <=> (S)-3-Methyl-2-oxopentanoic acid + H2O (R05070, EC 4.2.1.9). Catalysed by dihydroxy-acid dehydratase: ilvD.
Step 10: (S)-3-Methyl-2-oxopentanoic acid <=> L-Isoleucine. L-Isoleucine + 2-Oxoglutarate <=> (S)-3-Methyl-2-oxopentanoic acid + L-Glutamate (R02199, EC 2.6.1.42). Catalysed by branched-chain amino acid aminotransferase: QN315_03455, QN315_11330.

[Lysine biosynthesis, succinyl-DAP pathway, aspartate => lysine (module M00016, complete in this genome)]
Step 1: L-Aspartate => 4-Phospho-L-aspartate. ATP + L-Aspartate <=> ADP + 4-Phospho-L-aspartate (R00480, EC 2.7.2.4). Catalysed by aspartate kinase: QN315_00860.
Step 2: 4-Phospho-L-aspartate => L-Aspartate 4-semialdehyde. L-Aspartate 4-semialdehyde + Orthophosphate + NADP+ <=> 4-Phospho-L-aspartate + NADPH + H+ (R02291, EC 1.2.1.11). Catalysed by aspartate-semialdehyde dehydrogenase: QN315_10240.
Step 3: L-Aspartate 4-semialdehyde => (2S,4S)-4-Hydroxy-2,3,4,5-tetrahydrodipicolinate. L-Aspartate 4-semialdehyde + Pyruvate <=> (2S,4S)-4-Hydroxy-2,3,4,5-tetrahydrodipicolinate + H2O (R10147, EC 4.3.3.7). Catalysed by 4-hydroxy-tetrahydrodipicolinate synthase: dapA (QN315_01010), QN315_05135, QN315_05175.
Step 4: (2S,4S)-4-Hydroxy-2,3,4,5-tetrahydrodipicolinate => 2,3,4,5-Tetrahydrodipicolinate. 2,3,4,5-Tetrahydrodipicolinate + NAD+ + H2O <=> (2S,4S)-4-Hydroxy-2,3,4,5-tetrahydrodipicolinate + NADH + H+ (R04198, EC 1.17.1.8). Catalysed by 4-hydroxy-tetrahydrodipicolinate reductase: dapB (QN315_10890). Alternatively: 2,3,4,5-Tetrahydrodipicolinate + NADP+ + H2O <=> (2S,4S)-4-Hydroxy-2,3,4,5-tetrahydrodipicolinate + NADPH + H+ (R04199, EC 1.17.1.8). Catalysed by 4-hydroxy-tetrahydrodipicolinate reductase: dapB.
Step 5: 2,3,4,5-Tetrahydrodipicolinate => N-Succinyl-2-L-amino-6-oxoheptanedioate. Succinyl-CoA + 2,3,4,5-Tetrahydrodipicolinate + H2O <=> CoA + N-Succinyl-2-L-amino-6-oxoheptanedioate (R04365, EC 2.3.1.117). Catalysed by 2,3,4,5-tetrahydropyridine-2,6-dicarboxylate N-succinyltransferase: dapD (QN315_01740).
Step 6: N-Succinyl-2-L-amino-6-oxoheptanedioate => N-Succinyl-LL-2,6-diaminoheptanedioate. N-Succinyl-LL-2,6-diaminoheptanedioate + 2-Oxoglutarate <=> N-Succinyl-2-L-amino-6-oxoheptanedioate + L-Glutamate (R04475, EC 2.6.1.17). Catalysed by acetylornithine/N-succinyldiaminopimelate aminotransferase: QN315_09955; N-succinyldiaminopimelate aminotransferase: QN315_13050.
Step 7: N-Succinyl-LL-2,6-diaminoheptanedioate => LL-2,6-Diaminoheptanedioate. N-Succinyl-LL-2,6-diaminoheptanedioate + H2O <=> Succinate + LL-2,6-Diaminoheptanedioate (R02734, EC 3.5.1.18). Catalysed by succinyl-diaminopimelate desuccinylase: dapE (QN315_01735).
Step 8: LL-2,6-Diaminoheptanedioate <=> meso-2,6-Diaminoheptanedioate (R02735, EC 5.1.1.7). Catalysed by diaminopimelate epimerase: dapF (QN315_02550).
Step 9: meso-2,6-Diaminoheptanedioate => L-Lysine. meso-2,6-Diaminoheptanedioate <=> L-Lysine + CO2 (R00451, EC 4.1.1.20). Catalysed by diaminopimelate decarboxylase: lysA (QN315_18830).

[Histidine biosynthesis, PRPP => histidine (module M00026, complete in this genome)]
Step 1: 5-Phospho-alpha-D-ribose 1-diphosphate => 1-(5-Phospho-D-ribosyl)-ATP. 1-(5-Phospho-D-ribosyl)-ATP + Diphosphate <=> ATP + 5-Phospho-alpha-D-ribose 1-diphosphate (R01071, EC 2.4.2.17). Catalysed by ATP phosphoribosyltransferase: hisG (QN315_10055); ATP phosphoribosyltransferase regulatory subunit: QN315_02335.
Step 2: 1-(5-Phospho-D-ribosyl)-ATP => Phosphoribosyl-AMP. 1-(5-Phospho-D-ribosyl)-ATP + H2O <=> Phosphoribosyl-AMP + Diphosphate (R04035, EC 3.6.1.31). Catalysed by phosphoribosyl-ATP pyrophosphohydrolase: QN315_06620, QN315_09810.
Step 3: Phosphoribosyl-AMP => 5-(5-Phospho-D-ribosylaminoformimino)-1-(5-phosphoribosyl)-imidazole-4-carboxamide. Phosphoribosyl-AMP + H2O <=> 5-(5-Phospho-D-ribosylaminoformimino)-1-(5-phosphoribosyl)-imidazole-4-carboxamide (R04037, EC 3.5.4.19). Catalysed by phosphoribosyl-AMP cyclohydrolase: hisI (QN315_17070).
Step 4: 5-(5-Phospho-D-ribosylaminoformimino)-1-(5-phosphoribosyl)-imidazole-4-carboxamide <=> N-(5'-Phospho-D-1'-ribulosylformimino)-5-amino-1-(5''-phospho-D-ribosyl)-4-imidazolecarboxamide (R04640, EC 5.3.1.16). Catalysed by phosphoribosylformimino-5-aminoimidazole carboxamide ribotide isomerase: hisA (QN315_09800).
Step 5: N-(5'-Phospho-D-1'-ribulosylformimino)-5-amino-1-(5''-phospho-D-ribosyl)-4-imidazolecarboxamide => D-erythro-1-(Imidazol-4-yl)glycerol 3-phosphate. N-(5'-Phospho-D-1'-ribulosylformimino)-5-amino-1-(5''-phospho-D-ribosyl)-4-imidazolecarboxamide + L-Glutamine <=> D-erythro-1-(Imidazol-4-yl)glycerol 3-phosphate + 1-(5'-Phosphoribosyl)-5-amino-4-imidazolecarboxamide + L-Glutamate (R04558, EC 4.3.2.10). Catalysed by imidazole glycerol-phosphate synthase subunit HisF: hisF (QN315_09805); imidazole glycerol-phosphate synthase subunit HisH: hisH (QN315_09795).
Step 6: D-erythro-1-(Imidazol-4-yl)glycerol 3-phosphate => 3-(Imidazol-4-yl)-2-oxopropyl phosphate. D-erythro-1-(Imidazol-4-yl)glycerol 3-phosphate <=> 3-(Imidazol-4-yl)-2-oxopropyl phosphate + H2O (R03457, EC 4.2.1.19). Catalysed by imidazoleglycerol-phosphate dehydratase: hisB (QN315_09785).
Step 7: 3-(Imidazol-4-yl)-2-oxopropyl phosphate => L-Histidinol phosphate. L-Histidinol phosphate + 2-Oxoglutarate <=> 3-(Imidazol-4-yl)-2-oxopropyl phosphate + L-Glutamate (R03243, EC 2.6.1.9). Catalysed by histidinol-phosphate aminotransferase: hisC (QN315_08545), QN315_12830.
Step 8: L-Histidinol phosphate => L-Histidinol. L-Histidinol phosphate + H2O <=> L-Histidinol + Orthophosphate (R03013, EC 3.1.3.15). Catalysed by histidinol-phosphatase: QN315_01030.
Step 9: L-Histidinol => L-Histidinal. L-Histidinol + NAD+ <=> L-Histidinal + NADH + H+ (R03012, EC 1.1.1.23). Catalysed by histidinol dehydrogenase: hisD (QN315_10060), hisD (QN315_18070).
Step 10: L-Histidinal => L-Histidine. L-Histidinal + H2O + NAD+ <=> L-Histidine + NADH + H+ (R01163, EC 1.1.1.23). Catalysed by histidinol dehydrogenase: hisD.

[Tryptophan biosynthesis, chorismate => tryptophan (module M00023, complete in this genome)]
Step 1: Chorismate => Anthranilate. Chorismate + Ammonia <=> Anthranilate + Pyruvate + H2O (R00985, EC 4.1.3.27). Catalysed by anthranilate synthase component I: trpE (QN315_00675); anthranilate synthase component II: QN315_00670. Alternatively: Chorismate + L-Glutamine <=> Anthranilate + Pyruvate + L-Glutamate (R00986, EC 4.1.3.27). Catalysed by anthranilate synthase component I: trpE; anthranilate synthase component II: QN315_00670.
Step 2: Anthranilate => N-(5-Phospho-D-ribosyl)anthranilate. N-(5-Phospho-D-ribosyl)anthranilate + Diphosphate <=> Anthranilate + 5-Phospho-alpha-D-ribose 1-diphosphate (R01073, EC 2.4.2.18). Catalysed by anthranilate phosphoribosyltransferase: trpD (QN315_00665).
Step 3: N-(5-Phospho-D-ribosyl)anthranilate <=> 1-(2-Carboxyphenylamino)-1-deoxy-D-ribulose 5-phosphate (R03509, EC 5.3.1.24). Catalysed by phosphoribosylanthranilate isomerase: QN315_10575.
Step 4: 1-(2-Carboxyphenylamino)-1-deoxy-D-ribulose 5-phosphate => Indoleglycerol phosphate. 1-(2-Carboxyphenylamino)-1-deoxy-D-ribulose 5-phosphate <=> Indoleglycerol phosphate + CO2 + H2O (R03508, EC 4.1.1.48). Catalysed by indole-3-glycerol phosphate synthase: trpC (QN315_00660).
Step 5: Indoleglycerol phosphate => L-Tryptophan. L-Serine + Indoleglycerol phosphate <=> L-Tryptophan + D-Glyceraldehyde 3-phosphate + H2O (R02722, EC 4.2.1.20). Catalysed by tryptophan synthase alpha chain: trpA (QN315_10995); tryptophan synthase beta chain: trpB (QN315_11000).

[Ornithine biosynthesis, glutamate => ornithine (module M00028, complete in this genome)]
Step 1: L-Glutamate => N-Acetyl-L-glutamate. Acetyl-CoA + L-Glutamate <=> CoA + N-Acetyl-L-glutamate (R00259, EC 2.3.1.1). Catalysed by glutamate N-acetyltransferase / amino-acid N-acetyltransferase: argJ (QN315_15480).
Step 2: N-Acetyl-L-glutamate => N-Acetyl-L-glutamate 5-phosphate. ATP + N-Acetyl-L-glutamate <=> ADP + N-Acetyl-L-glutamate 5-phosphate (R02649, EC 2.7.2.8). Catalysed by acetylglutamate kinase: argB (QN315_01745).
Step 3: N-Acetyl-L-glutamate 5-phosphate => N-Acetyl-L-glutamate 5-semialdehyde. N-Acetyl-L-glutamate 5-semialdehyde + Orthophosphate + NADP+ <=> N-Acetyl-L-glutamate 5-phosphate + NADPH + H+ (R03443, EC 1.2.1.38). Catalysed by N-acetyl-gamma-glutamyl-phosphate reductase: argC (QN315_02080), argC (QN315_02350).
Step 4: N-Acetyl-L-glutamate 5-semialdehyde => N-Acetylornithine. N-Acetylornithine + 2-Oxoglutarate <=> N-Acetyl-L-glutamate 5-semialdehyde + L-Glutamate (R02283, EC 2.6.1.11). Catalysed by acetylornithine/N-succinyldiaminopimelate aminotransferase: QN315_09955.
Step 5: N-Acetylornithine => L-Ornithine. N-Acetylornithine + H2O <=> Acetate + L-Ornithine (R00669, EC 3.5.1.16). Catalysed by acetylornithine deacetylase: argE (QN315_05795), argE (QN315_12025). Alternatively: N-Acetylornithine + L-Glutamate <=> L-Ornithine + N-Acetyl-L-glutamate (R02282, EC 2.3.1.35). Catalysed by glutamate N-acetyltransferase / amino-acid N-acetyltransferase: argJ.

[Glycolysis, core module involving three-carbon compounds (module M00002, complete in this genome)]
Step 1: Glycerone phosphate <=> D-Glyceraldehyde 3-phosphate. D-Glyceraldehyde 3-phosphate <=> Glycerone phosphate (R01015, EC 5.3.1.1). Catalysed by triosephosphate isomerase (TIM): tpiA (QN315_00685).
Step 2: D-Glyceraldehyde 3-phosphate <=> 3-Phospho-D-glyceroyl phosphate. D-Glyceraldehyde 3-phosphate + Orthophosphate + NAD+ <=> 3-Phospho-D-glyceroyl phosphate + NADH + H+ (R01061, EC 1.2.1.12). Catalysed by glyceraldehyde 3-phosphate dehydrogenase (phosphorylating): gap (QN315_02530).
Step 3: 3-Phospho-D-glyceroyl phosphate <=> 3-Phospho-D-glycerate. ATP + 3-Phospho-D-glycerate <=> ADP + 3-Phospho-D-glyceroyl phosphate (R01512, EC 2.7.2.3). Catalysed by phosphoglycerate kinase: QN315_02535.
Step 4: 3-Phospho-D-glycerate <=> 2-Phospho-D-glycerate. 2-Phospho-D-glycerate <=> 3-Phospho-D-glycerate (R01518, EC 5.4.2.12). Catalysed by 2,3-bisphosphoglycerate-independent phosphoglycerate mutase: gpmI (QN315_16500).
Step 5: 2-Phospho-D-glycerate <=> Phosphoenolpyruvate. 2-Phospho-D-glycerate <=> Phosphoenolpyruvate + H2O (R00658, EC 4.2.1.11). Catalysed by enolase 1/2/3: eno (QN315_00710).
Step 6: Phosphoenolpyruvate => Pyruvate. ATP + Pyruvate <=> ADP + Phosphoenolpyruvate (R00200, EC 2.7.1.40). Catalysed by pyruvate kinase: pyk (QN315_10745).

[Threonine biosynthesis, aspartate => homoserine => threonine (module M00018, complete in this genome)]
Step 1: L-Aspartate => 4-Phospho-L-aspartate. Reaction R00480 (QN315_00860), as in step 1 of module M00016.
Step 2: 4-Phospho-L-aspartate => L-Aspartate 4-semialdehyde. Reaction R02291 (QN315_10240), as in step 2 of module M00016.
Step 3: L-Aspartate 4-semialdehyde => L-Homoserine. L-Homoserine + NAD+ <=> L-Aspartate 4-semialdehyde + NADH + H+ (R01773, EC 1.1.1.3). Catalysed by homoserine dehydrogenase: QN315_08165. Alternatively: L-Homoserine + NADP+ <=> L-Aspartate 4-semialdehyde + NADPH + H+ (R01775, EC 1.1.1.3). Catalysed by homoserine dehydrogenase: QN315_08165.
Step 4: L-Homoserine => O-Phospho-L-homoserine. ATP + L-Homoserine <=> ADP + O-Phospho-L-homoserine (R01771, EC 2.7.1.39). Catalysed by homoserine kinase type II: QN315_18275.
Step 5: O-Phospho-L-homoserine => L-Threonine. O-Phospho-L-homoserine + H2O <=> L-Threonine + Orthophosphate (R01466, EC 4.2.3.1). Catalysed by threonine synthase: thrC (QN315_01535).

[Pentose phosphate pathway, non-oxidative phase, fructose-6P => ribose-5P (module M00007, complete in this genome)]
Step 1: D-Fructose 6-phosphate + D-Glyceraldehyde 3-phosphate <=> D-Erythrose 4-phosphate + D-Xylulose 5-phosphate (R01067, EC 2.2.1.1). Catalysed by transketolase: QN315_02525, tkt (QN315_08530).
Step 2: D-Erythrose 4-phosphate + D-Fructose 6-phosphate <=> Sedoheptulose 7-phosphate + D-Glyceraldehyde 3-phosphate. Sedoheptulose 7-phosphate + D-Glyceraldehyde 3-phosphate <=> D-Erythrose 4-phosphate + D-Fructose 6-phosphate (R08575, EC 2.2.1.2). Catalysed by transaldolase / glucose-6-phosphate isomerase: QN315_08525.
Step 3: Sedoheptulose 7-phosphate + D-Glyceraldehyde 3-phosphate <=> D-Ribose 5-phosphate + D-Xylulose 5-phosphate (R01641, EC 2.2.1.1). Catalysed by transketolase: QN315_02525, tkt.
Step 4: D-Xylulose 5-phosphate <=> D-Ribulose 5-phosphate. D-Ribulose 5-phosphate <=> D-Xylulose 5-phosphate (R01529, EC 5.1.3.1). Catalysed by ribulose-phosphate 3-epimerase: rpe (QN315_02960).
Step 5: D-Ribulose 5-phosphate <=> D-Ribose 5-phosphate. D-Ribose 5-phosphate <=> D-Ribulose 5-phosphate (R01056, EC 5.3.1.6). Catalysed by ribose 5-phosphate isomerase A: rpiA (QN315_08495).

[Citrate cycle, first carbon oxidation, oxaloacetate => 2-oxoglutarate (module M00010, complete in this genome)]
Step 1: Oxaloacetate + Acetyl-CoA => Citrate. Citrate + CoA <=> Acetyl-CoA + H2O + Oxaloacetate (R00351, EC 2.3.3.1). Catalysed by citrate synthase: gltA (QN315_00300), gltA (QN315_09540).
Step 2: Citrate => Isocitrate. Citrate <=> cis-Aconitate + H2O (R01325, EC 4.2.1.3). Catalysed by aconitate hydratase: acnA (QN315_09545), acnA (QN315_10470). Then: Isocitrate <=> cis-Aconitate + H2O (R01900, EC 4.2.1.3). Catalysed by aconitate hydratase: acnA. Alternatively: Citrate <=> Isocitrate (R01324, EC 4.2.1.3). Catalysed by aconitate hydratase: acnA.
Step 3: Isocitrate => 2-Oxoglutarate. Isocitrate + NADP+ <=> Oxalosuccinate + NADPH + H+ (R01899, EC 1.1.1.42). Catalysed by isocitrate dehydrogenase: QN315_06395. Then: Oxalosuccinate <=> 2-Oxoglutarate + CO2 (R00268, EC 1.1.1.42). Catalysed by isocitrate dehydrogenase: QN315_06395. Alternatively: Isocitrate + NADP+ <=> 2-Oxoglutarate + CO2 + NADPH + H+ (R00267, EC 1.1.1.42). Catalysed by isocitrate dehydrogenase: QN315_06395. Alternatively: Isocitrate + NAD+ <=> 2-Oxoglutarate + CO2 + NADH + H+ (R00709, EC 1.1.1.41). Catalysed by isocitrate dehydrogenase (NAD+): QN315_01095.

[Serine biosynthesis, glycerate-3P => serine (module M00020, complete in this genome)]
Step 1: 3-Phospho-D-glycerate <=> 3-Phosphonooxypyruvate. 3-Phospho-D-glycerate + NAD+ <=> 3-Phosphonooxypyruvate + NADH + H+ (R01513, EC 1.1.1.95). Catalysed by D-3-phosphoglycerate dehydrogenase / 2-oxoglutarate reductase: serA (QN315_01035).
Step 2: 3-Phosphonooxypyruvate <=> O-Phospho-L-serine. O-Phospho-L-serine + 2-Oxoglutarate <=> 3-Phosphonooxypyruvate + L-Glutamate (R04173, EC 2.6.1.52). Catalysed by phosphoserine aminotransferase: QN315_02340.
Step 3: O-Phospho-L-serine => L-Serine. O-Phospho-L-serine + H2O <=> L-Serine + Orthophosphate (R00582, EC 3.1.3.3). Catalysed by phosphoserine phosphatase: serB (QN315_12400).

[Proline biosynthesis, glutamate => proline (module M00015, complete in this genome)]
Step 1: L-Glutamate => L-Glutamyl 5-phosphate. ATP + L-Glutamate <=> ADP + L-Glutamyl 5-phosphate (R00239, EC 2.7.2.11). Catalysed by glutamate 5-kinase: proB (QN315_17620).
Step 2: L-Glutamyl 5-phosphate => L-Glutamate 5-semialdehyde. L-Glutamate 5-semialdehyde + Orthophosphate + NADP+ <=> L-Glutamyl 5-phosphate + NADPH + H+ (R03313, EC 1.2.1.41). Catalysed by glutamate-5-semialdehyde dehydrogenase: QN315_06200.
Step 3: L-Glutamate 5-semialdehyde => (S)-1-Pyrroline-5-carboxylate. L-Glutamate 5-semialdehyde <=> (S)-1-Pyrroline-5-carboxylate + H2O (R03314). Non-enzymatic.
Step 4: (S)-1-Pyrroline-5-carboxylate => L-Proline. L-Proline + NADP+ <=> (S)-1-Pyrroline-5-carboxylate + NADPH + H+ (R01251, EC 1.5.1.2). Catalysed by pyrroline-5-carboxylate reductase: proC (QN315_06265).

[Arginine biosynthesis, ornithine => arginine (module M00844, complete in this genome)]
Step 1: Carbamoyl phosphate + L-Ornithine => L-Citrulline. Carbamoyl phosphate + L-Ornithine <=> Orthophosphate + L-Citrulline (R01398, EC 2.1.3.3). Catalysed by ornithine carbamoyltransferase: argF (QN315_09960).
Step 2: L-Citrulline + L-Aspartate => N-(L-Arginino)succinate. ATP + L-Citrulline + L-Aspartate <=> AMP + Diphosphate + N-(L-Arginino)succinate (R01954, EC 6.3.4.5). Catalysed by argininosuccinate synthase: QN315_00415.
Step 3: N-(L-Arginino)succinate => L-Arginine + Fumarate. N-(L-Arginino)succinate <=> Fumarate + L-Arginine (R01086, EC 4.3.2.1). Catalysed by argininosuccinate lyase: argH (QN315_18845).

[Cysteine biosynthesis, serine => cysteine (module M00021, complete in this genome)]
Step 1: L-Serine => O-Acetyl-L-serine. L-Serine + Acetyl-CoA <=> O-Acetyl-L-serine + CoA (R00586, EC 2.3.1.30). Catalysed by serine O-acetyltransferase: cysE (QN315_02810), cysE (QN315_05560).
Step 2: O-Acetyl-L-serine + Hydrogen sulfide => L-Cysteine. O-Acetyl-L-serine + Hydrogen sulfide <=> L-Cysteine + Acetate (R00897, EC 2.5.1.47). Catalysed by cysteine synthase: cysK (QN315_09885), QN315_15310.

[Methionine biosynthesis, aspartate => homoserine => methionine (module M00017, partly present)]
Step 1: L-Aspartate => 4-Phospho-L-aspartate. Reaction R00480 (QN315_00860), as in step 1 of module M00016.
Step 2: 4-Phospho-L-aspartate => L-Aspartate 4-semialdehyde. Reaction R02291 (QN315_10240), as in step 2 of module M00016.
Step 3: L-Aspartate 4-semialdehyde => L-Homoserine. Reaction R01773 (QN315_08165), as in step 3 of module M00018. Alternatively: Reaction R01775 (QN315_08165), as in step 3 of module M00018.
Step 4: L-Homoserine => O-Succinyl-L-homoserine. Succinyl-CoA + L-Homoserine <=> CoA + O-Succinyl-L-homoserine (R01777, EC 2.3.1.46). Catalysed by homoserine O-acetyltransferase/O-succinyltransferase: QN315_17255.
Step 5: O-Succinyl-L-homoserine => L-Cystathionine. Reaction R03260. No gene is listed for this step.
Step 6: From the product of step 3: L-Homoserine => O-Phospho-L-homoserine. Reaction R01771 (QN315_18275), as in step 4 of module M00018.
Step 7: O-Phospho-L-homoserine => L-Cystathionine. Reaction R13363. No gene is listed for this step.
Step 8: L-Cystathionine => L-Homocysteine. L-Cystathionine + H2O <=> L-Homocysteine + Ammonia + Pyruvate (R01286, EC 4.4.1.13). Catalysed by cysteine-S-conjugate beta-lyase: metC (QN315_00515).
Step 9: L-Homocysteine => L-Methionine. 5-Methyltetrahydrofolate + L-Homocysteine <=> Tetrahydrofolate + L-Methionine (R00946, EC 2.1.1.13). Catalysed by 5-methyltetrahydrofolate--homocysteine methyltransferase: metH (QN315_06615). Alternatively: 5-Methyltetrahydropteroyltri-L-glutamate + L-Homocysteine <=> Tetrahydropteroyltri-L-glutamate + L-Methionine (R04405, EC 2.1.1.14). Catalysed by 5-methyltetrahydropteroyltriglutamate--homocysteine methyltransferase: metE (QN315_03740).

[Shikimate pathway, phosphoenolpyruvate + erythrose-4P => chorismate (module M00022, partly present)]
Step 1: Phosphoenolpyruvate + D-Erythrose 4-phosphate => 2-Dehydro-3-deoxy-D-arabino-heptonate 7-phosphate. Phosphoenolpyruvate + D-Erythrose 4-phosphate + H2O <=> 2-Dehydro-3-deoxy-D-arabino-heptonate 7-phosphate + Orthophosphate (R01826, EC 2.5.1.54). Catalysed by 3-deoxy-7-phosphoheptulonate synthase: QN315_02105.
Step 2: 2-Dehydro-3-deoxy-D-arabino-heptonate 7-phosphate => 3-Dehydroquinate. 2-Dehydro-3-deoxy-D-arabino-heptonate 7-phosphate <=> 3-Dehydroquinate + Orthophosphate (R03083, EC 4.2.3.4). Catalysed by 3-dehydroquinate synthase: aroB (QN315_01995).
Step 3: 3-Dehydroquinate => 3-Dehydroshikimate. 3-Dehydroquinate <=> 3-Dehydroshikimate + H2O (R03084, EC 4.2.1.10). Catalysed by 3-dehydroquinate dehydratase II: aroQ (QN315_10500).
Step 4: 3-Dehydroshikimate => Shikimate. Shikimate + NADP+ <=> 3-Dehydroshikimate + NADPH + H+ (R02413, EC 1.1.1.25). Catalysed by shikimate dehydrogenase: QN315_18860.
Step 5: Shikimate => Shikimate 3-phosphate. Reaction R02412. No gene is listed for this step.
Step 6: Shikimate 3-phosphate => 5-O-(1-Carboxyvinyl)-3-phosphoshikimate. Phosphoenolpyruvate + Shikimate 3-phosphate <=> Orthophosphate + 5-O-(1-Carboxyvinyl)-3-phosphoshikimate (R03460, EC 2.5.1.19). Catalysed by 3-phosphoshikimate 1-carboxyvinyltransferase: aroA (QN315_16015).
Step 7: 5-O-(1-Carboxyvinyl)-3-phosphoshikimate => Chorismate. 5-O-(1-Carboxyvinyl)-3-phosphoshikimate <=> Chorismate + Orthophosphate (R01714, EC 4.2.3.5). Catalysed by chorismate synthase: aroC (QN315_17240).

[Phenylalanine biosynthesis, chorismate => phenylpyruvate => phenylalanine (module M00024, partly present)]
Step 1: Chorismate <=> Prephenate (R01715, EC 5.4.99.5). Catalysed by chorismate mutase: QN315_00310.
Step 2: Prephenate => Phenylpyruvate. Prephenate <=> Phenylpyruvate + H2O + CO2 (R01373, EC 4.2.1.51). Catalysed by prephenate dehydratase: QN315_01015.
Step 3: Phenylpyruvate => L-Phenylalanine. L-Phenylalanine + 2-Oxoglutarate <=> Phenylpyruvate + L-Glutamate (R00694, EC 2.6.1.1, 2.6.1.9). Catalysed by aspartate aminotransferase: QN315_05675, QN315_09380, QN315_13630, QN315_18175, QN315_18180; histidinol-phosphate aminotransferase: hisC, QN315_12830.

[Isoleucine biosynthesis, pyruvate => 2-oxobutanoate (module M00535, partly present)]
Step 1: Pyruvate => (R)-2-Methylmalate. Reaction R07399. No gene is listed for this step.
Step 2: (R)-2-Methylmalate => 2-Methylmaleate. (R)-2-Methylmalate <=> 2-Methylmaleate + H2O (R03896, EC 4.2.1.35). Catalysed by 3-isopropylmalate/(R)-2-methylmalate dehydratase large subunit: leuC (QN315_18340); 3-isopropylmalate/(R)-2-methylmalate dehydratase small subunit: leuD (QN315_18345).
Step 3: 2-Methylmaleate => D-erythro-3-Methylmalate. 2-Methylmaleate + H2O <=> D-erythro-3-Methylmalate (R03898, EC 4.2.1.35). Catalysed by 3-isopropylmalate/(R)-2-methylmalate dehydratase large subunit: leuC; 3-isopropylmalate/(R)-2-methylmalate dehydratase small subunit: leuD.
Step 4: D-erythro-3-Methylmalate => 2-Oxobutanoate. 2-Oxobutanoate + CO2 + NADH + H+ <=> D-erythro-3-Methylmalate + NAD+ (R00994, EC 1.1.1.85). Catalysed by 3-isopropylmalate dehydrogenase: leuB (QN315_18350).

[Further reactions]
  N-Acetyl-L-citrulline => L-Citrulline. N-Acetyl-L-citrulline + H2O <=> Acetate + L-Citrulline (R09107, EC 3.5.1.16). Catalysed by acetylornithine deacetylase: argE.
  L-Threonine => 2-Oxobutanoate. L-Threonine <=> 2-Oxobutanoate + Ammonia (R00996, EC 4.3.1.19). Catalysed by threonine dehydratase: QN315_16520.
  L-Methionine => S-Adenosyl-L-methionine. Orthophosphate + Diphosphate + S-Adenosyl-L-methionine <=> ATP + L-Methionine + H2O (R00177, EC 2.5.1.6). Catalysed by S-adenosylmethionine synthetase: metK (QN315_10895).
  D-Fructose 6-phosphate <=> D-Fructose 1,6-bisphosphate. ATP + D-Fructose 6-phosphate <=> ADP + D-Fructose 1,6-bisphosphate (R00756, EC 2.7.1.11). Catalysed by 6-phosphofructokinase 2: QN315_04495.
  D-Fructose 1,6-bisphosphate <=> D-Glyceraldehyde 3-phosphate. D-Fructose 1,6-bisphosphate <=> Glycerone phosphate + D-Glyceraldehyde 3-phosphate (R01068, EC 4.1.2.13). Catalysed by fructose-bisphosphate aldolase, class I: QN315_13775.
  Prephenate => 3-(4-Hydroxyphenyl)pyruvate. Prephenate + NAD+ <=> 3-(4-Hydroxyphenyl)pyruvate + CO2 + NADH + H+ (R01728, EC 1.3.1.12). Catalysed by cyclohexadieny/prephenate dehydrogenase: QN315_11470.
  3-(4-Hydroxyphenyl)pyruvate => L-Tyrosine. L-Tyrosine + 2-Oxoglutarate <=> 3-(4-Hydroxyphenyl)pyruvate + L-Glutamate (R00734, EC 2.6.1.1, 2.6.1.9). Catalysed by aspartate aminotransferase: QN315_05675, QN315_09380, QN315_13630, QN315_18175, QN315_18180; histidinol-phosphate aminotransferase: hisC, QN315_12830.
  L-Arogenate => L-Tyrosine. L-Arogenate + NAD+ <=> L-Tyrosine + CO2 + NADH + H+ (R00732, EC 1.3.1.43). Catalysed by cyclohexadieny/prephenate dehydrogenase: QN315_11470.
  L-Arogenate => L-Phenylalanine. L-Arogenate <=> L-Phenylalanine + H2O + CO2 (R00691, EC 4.2.1.51). Catalysed by prephenate dehydratase: QN315_01015.
  D-Ribose 5-phosphate => 5-Phospho-alpha-D-ribose 1-diphosphate. ATP + D-Ribose 5-phosphate <=> AMP + 5-Phospho-alpha-D-ribose 1-diphosphate (R01049, EC 2.7.6.1). Catalysed by ribose-phosphate pyrophosphokinase: prs (QN315_04500), QN315_06225.
  3-Methyl-2-oxobutanoic acid => alpha-Isopropylmalate. alpha-Isopropylmalate + CoA <=> Acetyl-CoA + 3-Methyl-2-oxobutanoic acid + H2O (R01213, EC 2.3.3.13). Catalysed by 2-isopropylmalate synthase: QN315_02770.
  alpha-Isopropylmalate => (2R,3S)-3-Isopropylmalate. (2R,3S)-3-Isopropylmalate <=> alpha-Isopropylmalate (R10170, EC 4.2.1.33). Catalysed by 3-isopropylmalate/(R)-2-methylmalate dehydratase large subunit: leuC; 3-isopropylmalate/(R)-2-methylmalate dehydratase small subunit: leuD.
  (2R,3S)-3-Isopropylmalate => 4-Methyl-2-oxopentanoate. (2R,3S)-3-Isopropylmalate + NAD+ <=> 4-Methyl-2-oxopentanoate + CO2 + NADH + H+ (R10052, EC 1.1.1.85). Catalysed by 3-isopropylmalate dehydrogenase: leuB.
  L-Aspartate <=> Oxaloacetate. L-Aspartate + 2-Oxoglutarate <=> Oxaloacetate + L-Glutamate (R00355, EC 2.6.1.1). Catalysed by aspartate aminotransferase: QN315_05675, QN315_09380, QN315_13630, QN315_18175, QN315_18180.
  L-Aspartate => L-Asparagine. ATP + L-Aspartate + L-Glutamine + H2O <=> AMP + Diphosphate + L-Asparagine + L-Glutamate (R00578, EC 6.3.5.4). Catalysed by asparagine synthase (glutamine-hydrolysing): asnB (QN315_17090).
  L-Glutamate => L-Glutamine. ATP + L-Glutamate + Ammonia <=> ADP + Orthophosphate + L-Glutamine (R00253, EC 6.3.1.2). Catalysed by glutamine synthetase: glnA (QN315_13040), glnT (QN315_14230).
  L-Glutamine => L-Glutamate. 2 L-Glutamate + NADP+ <=> L-Glutamine + 2-Oxoglutarate + NADPH + H+ (R00114, EC 1.4.1.13). Catalysed by glutamate synthase (NADPH) large chain: gltB (QN315_01610); glutamate synthase (NADPH) small chain: QN315_01615.
  L-Threonine <=> Glycine. L-Threonine <=> Glycine + Acetaldehyde (R00751, EC 4.1.2.48). Catalysed by threonine aldolase: QN315_03140, QN315_10665.
  Glycine <=> L-Serine. 5,10-Methylenetetrahydrofolate + Glycine + H2O <=> Tetrahydrofolate + L-Serine (R00945, EC 2.1.2.1). Catalysed by glycine hydroxymethyltransferase: glyA (QN315_11930), glyA (QN315_18730).
  L-Serine => Pyruvate. L-Serine <=> Pyruvate + Ammonia (R00220, EC 4.3.1.17, 4.3.1.19). Catalysed by L-serine dehydratase: QN315_11935; threonine dehydratase: QN315_16520.
  (S)-1-Pyrroline-5-carboxylate => L-Proline. L-Proline + NAD+ <=> (S)-1-Pyrroline-5-carboxylate + NADH + H+ (R01248, EC 1.5.1.2). Catalysed by pyrroline-5-carboxylate reductase: proC.
  O-Phospho-L-serine => L-Cysteine. O-Phospho-L-serine + Hydrogen sulfide <=> L-Cysteine + Orthophosphate (R07274, EC 2.5.1.47). Catalysed by cysteine synthase: cysK, QN315_15310.
  L-Histidinol => L-Histidine. L-Histidinol + 2 NAD+ + H2O <=> L-Histidine + 2 NADH + 2 H+ (R01158, EC 1.1.1.23). Catalysed by histidinol dehydrogenase: hisD.
  L-Leucine <=> 4-Methyl-2-oxopentanoate. L-Leucine + 2-Oxoglutarate <=> 4-Methyl-2-oxopentanoate + L-Glutamate (R01090, EC 2.6.1.42). Catalysed by branched-chain amino acid aminotransferase: QN315_03455, QN315_11330.

[Modules complete in this genome]
  Valine/isoleucine biosynthesis, pyruvate => valine / 2-oxobutanoate => isoleucine (M00019)
  Serine biosynthesis, glycerate-3P => serine (M00020)
  Cysteine biosynthesis, serine => cysteine (M00021)
  Tryptophan biosynthesis, chorismate => tryptophan (M00023)
  Histidine biosynthesis, PRPP => histidine (M00026)
  Ornithine biosynthesis, glutamate => ornithine (M00028)
  Citrate cycle, first carbon oxidation, oxaloacetate => 2-oxoglutarate (M00010)
  Glycolysis, core module involving three-carbon compounds (M00002)
  PRPP biosynthesis, ribose-5P => PRPP (M00005)
  Pentose phosphate pathway, non-oxidative phase, fructose-6P => ribose-5P (M00007)
  Proline biosynthesis, glutamate => proline (M00015)
  Lysine biosynthesis, succinyl-DAP pathway, aspartate => lysine (M00016)
  Threonine biosynthesis, aspartate => homoserine => threonine (M00018)
  Isoleucine biosynthesis, threonine => 2-oxobutanoate => isoleucine (M00570)
  Leucine biosynthesis, 2-oxoisovalerate => 2-oxoisocaproate (M00432)
  Arginine biosynthesis, ornithine => arginine (M00844)
